pyruvate fermentation to butanol II (engineered) in Roseburia inulinivorans DSM 16841
Subsystem of Generated by homology with MetaCyc database (JunGeng/Microbiota-D3), a genome-scale metabolic model of Roseburia inulinivorans DSM 16841. It holds 3 reactions and 3 genes.

- 2 acetyl-CoA ⇌ acetoacetyl-CoA + CoA in the system. acetyl-CoA C-acetyltransferase;acetoacetyl-CoA thiolase;acetyl-CoA acetyltransferase;acetoacetyl-CoA beta-ketothiolase (EC 2.3.1.9), encoded by LK408_RS10450.
- NAD+ + (S)-3-hydroxybutanoyl-CoA ⇌ acetoacetyl-CoA + NADH + H+ in the system. (S)-3-hydroxybutyryl-CoA dehydrogenase;hydroxybutyryl-coA dehydrogenase;(S)-3-hydroxybutanoyl-CoA dehydrogeanse (EC 1.1.1.35), encoded by LK408_RS10455.
- (S)-3-hydroxybutanoyl-CoA ⇌ crotonyl-CoA + H2O in the system. crotonyl-CoA hydratase;(S)-3-hydroxybutanoyl-CoA hydratase;crotonase;(S)-3-hydroxybutanoyl-CoA hydro-lyase (crotonoyl-CoA-forming);3-hydroxybutyryl-CoA dehydratase (EC 4.2.1.150), encoded by LK408_RS02450.

Genes: LK408_RS10450, LK408_RS02450, LK408_RS10455